A KEGG organism pathway
Organism: Paraburkholderia sp. DD10 (Prokaryotes > Bacteria > Betaproteobacteria > Paraburkholderia)
The steps and any description are KEGG's general ones. This genome's genes are matched to them by orthology.
Only part of this genome's gene assignments is listed here.

## Reactions
  Formaldehyde => Formate. Formaldehyde + NAD+ + H2O <=> Formate + NADH + H+ (R00604, EC 1.2.1.46). Catalysed by glutathione-independent formaldehyde dehydrogenase: fdhA (ACOCG7_06435).

Name of this pathway: Chloroalkane and chloroalkene degradation - Paraburkholderia sp. DD10
KEGG pathway padd00625
Class: Metabolism > Xenobiotics biodegradation and metabolism
